One subsystem of Mitsuokella_SEED_model (itsamit/BovineGut), a genome-scale metabolic model of an organism or community that the file does not name: 7 reactions and 7 genes.
The model file names no subsystems; reactions are grouped by the subsystem or pathway that their identifiers have in BiGG, VMH, KEGG or MetaCyc, so a group may be only a fragment of its pathway.

1. (S)-2-Methyl-3-oxopropanoyl-CoA:pyruvate carboxyltransferase, EC 2.1.3.1
   Pyruvate + D-methylmalonyl-CoA <-> Oxaloacetate + Propionyl-CoA  (cytosol_0)
   Genes: fig|6666666.1104745.peg.2840

2. Malonyl CoA pyruvate carboxytransferase, EC 2.1.3.1
   Pyruvate + Malonyl-CoA <-> Acetyl-CoA + Oxaloacetate  (cytosol_0)
   Genes: fig|6666666.1104745.peg.2840

3. propanoyl CoA formate C propanoyltransferase, EC 2.3.1.-, 2.3.1.54
   CoA + 2-Oxobutyrate <-> Formate + Propionyl-CoA  (cytosol_0)
   Genes: fig|6666666.1104745.peg.511

4. S methylmalonyl CoA carboxy lyase propanoyl CoA forming, EC 4.1.1.41, 4.1.1.94, 7.2.4.3
   H+ + D-methylmalonyl-CoA -> CO2 + Propionyl-CoA  (cytosol_0)
   Genes: fig|6666666.1104745.peg.563

5. 3 oxopropanoate NADP plus oxidoreductase CoA malonylating, EC 1.2.1.-, 1.2.1.18, 1.2.1.75
   NADP + CoA + 3-Oxopropanoate <-> NADPH + H+ + Malonyl-CoA  (cytosol_0)
   Genes: fig|6666666.1104745.peg.569

6. glycerone phosphate phosphate lyase methylglyoxal forming, EC 4.2.3.3
   Glycerone-phosphate -> Phosphate + 2-Oxopropanal  (cytosol_0)
   Genes: fig|6666666.1104745.peg.948

7. 2-Hydroxybutyrate:NAD+ oxidoreductase, EC 1.1.1.27
   NAD + 2-Hydroxybutyrate <-> NADH + H+ + 2-Oxobutyrate  (cytosol_0)
   Genes: fig|6666666.1104745.peg.2141 or fig|6666666.1104745.peg.2504

Subsystem: Propanoate metabolism